One subsystem of AGORA2 Enterococcus faecalis 7330082 2, a genome-scale metabolic model of Enterococcus faecalis 7330082 2, version 2.01: 7 reactions and 8 genes.

1. L-arabinitol:NADP oxidoreductase, EC 1.1.1.21
   L-arabinitol + Nicotinamide adenine dinucleotide phosphate <=> L-arabinose + proton + Nicotinamide adenine dinucleotide phosphate - reduced  (cytosol)
   Genes: Q9Q_RS08970 or Q9Q_RS03970
   MetaNetX MNXR757

2. D-mannonate hydrolyase, EC 4.2.1.8
   D-Mannonate => 2-Dehydro-3-deoxy-D-gluconate + Water  (cytosol)
   Genes: Q9Q_RS15660
   MetaNetX MNXR3617

3. 2-dehydro-3-deoxygluconokinase, EC 2.7.1.178, 2.7.1.45
   2-Dehydro-3-deoxy-D-gluconate + ATP => 2-Dehydro-3-deoxy-D-gluconate 6-phosphate + ADP + proton  (cytosol)
   Genes: Q9Q_RS08285

4. L-ribulose-5-phosphate 3-epimerase, EC 5.1.3.22, 5.-.-.-
   L-Ribulose 5-phosphate <=> L-Xylulose 5-phosphate  (cytosol)
   Genes: 1151198.3.2386_38.peg
   MetaNetX MNXR5347

5. L-ribulose-phosphate 4-epimerase, EC 5.1.3.4
   L-Ribulose 5-phosphate <=> D-xylulose 5-phosphate(2-)  (cytosol)
   Genes: Q9Q_RS03940
   MetaNetX MNXR4588

6. Rhamnulokinase, EC 2.7.1.5
   ATP + L-xylulose <=> ADP + proton + L-Xylulose 1-phosphate  (cytosol)
   Genes: Q9Q_RS08325
   MetaNetX MNXR73818

7. xylose isomerase, EC 5.3.1.5
   aldehydo-D-xylose <=> D-xylulose  (cytosol)
   Genes: Q9Q_RS08945
   MetaNetX MNXR93714

Genes: Q9Q_RS08970, Q9Q_RS03970, Q9Q_RS08285, Q9Q_RS15660, 1151198.3.2386_38.peg, Q9Q_RS03940, Q9Q_RS08325, Q9Q_RS08945

Subsystem: Pentose and glucuronate interconversions